Parageobacillus_toebii_MAG_02__testmultiplegenomes_RAST_fbamodel_SEED_model (TheMEMOLab/SalmonMicrobialGenomeAtlas_SMGA): genome-scale metabolic model of Parageobacillus toebii
File Parageobacillus_toebii_MAG_02__testmultiplegenomes.RAST.fbamodel.sbml in the GitHub repository TheMEMOLab/SalmonMicrobialGenomeAtlas_SMGA.

The model has 1252 reactions, 1281 metabolites and 896 genes. Metabolites by compartment: cytosol_0 1071, extracellular_0 210.
The model file names no subsystems; reactions are grouped by the subsystem or pathway that their identifiers have in BiGG, VMH, KEGG or MetaCyc, so a group may be only a fragment of its pathway.

Subsystems (reactions, genes):
- Reactions with no subsystem: 296, 247
- Transport: 124, 148
- Exchange and demand reactions: 108, 0
- Purine metabolism: 61, 47
- Pyrimidine metabolism: 52, 36
- Porphyrin and chlorophyll metabolism: 35, 29
- Fatty acid biosynthesis: 33, 17
- Cysteine and methionine metabolism: 29, 27
- Glycine, serine and threonine metabolism: 24, 35
- Arginine and proline metabolism: 23, 31
- Valine, leucine and isoleucine degradation: 20, 31
- Glycolysis / Gluconeogenesis: 18, 28
- Fatty acid elongation: 18, 14
- Phenylalanine, tyrosine and tryptophan biosynthesis: 18, 19
- Alanine, aspartate and glutamate metabolism: 16, 33
- Lipopolysaccharide biosynthesis: 16, 1
- Histidine metabolism: 14, 20
- Citrate cycle (TCA cycle): 13, 15
- Pantothenate and CoA biosynthesis: 13, 11
- Ubiquinone and other terpenoid-quinone biosynthesis: 13, 10
- Nicotinate and nicotinamide metabolism: 12, 12
- Lysine biosynthesis: 12, 10
- Terpenoid backbone biosynthesis: 12, 10
- Fatty Acid Degradation: 11, 20
- Pentose phosphate pathway: 11, 9
- Folate biosynthesis: 11, 12
- Valine, leucine and isoleucine biosynthesis: 11, 13
- Amino sugar and nucleotide sugar metabolism: 11, 11
- Thiamine metabolism: 10, 10
- Riboflavin metabolism: 9, 6
- Glyoxylate and dicarboxylate metabolism: 9, 8
- Galactose metabolism: 9, 8
- One carbon pool by folate: 9, 9
- Pyruvate metabolism: 7, 13
- Peptidoglycan biosynthesis: 7, 9
- Vitamin B6 metabolism: 7, 7
- Phenylalanine metabolism: 6, 16
- Propanoate metabolism: 6, 9
- Streptomycin biosynthesis: 6, 2
- Tyrosine metabolism: 6, 6
- Glycerophospholipid metabolism: 5, 6
- Starch and sucrose metabolism: 5, 7
- Biotin metabolism: 5, 4
- biotin biosynthesis I: 5, 5
- Methane metabolism: 4, 3
- Glycerolipid metabolism: 4, 8
- Nitrogen metabolism: 4, 2
- Fructose and mannose metabolism: 3, 3
- superpathway of chorismate metabolism: 3, 3
- Tryptophan metabolism: 3, 2
- Lysine degradation: 3, 2
- D-Alanine metabolism: 3, 3
- D-Glutamine and D-glutamate metabolism: 3, 4
- Glutathione metabolism: 3, 6
- beta-Alanine metabolism: 3, 8
- molybdenum cofactor biosynthesis: 3, 3
- glycerol-3-phosphate to cytochrome bo oxidase electron transfer: 2, 1
- Taurine and hypotaurine metabolism: 2, 2
- Carbon fixation in photosynthetic organisms: 2, 1
- Carbon fixation pathways in prokaryotes: 2, 2
- aerobic respiration I (cytochrome c): 2, 6
- Butanoate metabolism: 2, 9
- Pentose and glucuronate interconversions: 2, 3
- Inositol phosphate metabolism: 2, 1
- Aminobenzoate degradation: 2, 4
- Lipoic acid metabolism: 2, 1
- adenosylcobalamin biosynthesis II (aerobic): 2, 2
- long-chain fatty acid activation: 2, 7
- thiazole biosynthesis II (aerobic bacteria): 2, 2
- bis(guanylyl molybdenum cofactor) biosynthesis: 2, 1
- Lipid A-core biosynthesis (E. coli K-12): 2, 0
- Benzoate degradation: 1, 5
- (aminomethyl)phosphonate degradation: 1, 2
- glycerol degradation I: 1, 1
- superoxide radicals degradation: 1, 3
- TCA cycle VII (acetate-producers): 1, 1
- ATP biosynthesis: 1, 11
- sedoheptulose bisphosphate bypass: 1, 1
- pentose phosphate pathway (oxidative branch) I: 1, 1
- methanogenesis from H2 and CO2: 1, 1
- S-adenosyl-L-methionine cycle I: 1, 1
- poly(ribitol phosphate) wall teichoic acid biosynthesis I (B. subtilis): 1, 1
- Cyanoamino acid metabolism: 1, 1
- L-lysine biosynthesis I: 1, 1
- Butirosin and neomycin biosynthesis: 1, 1
- rubber biosynthesis: 1, 1
- glycerol degradation V: 1, 1
- heterolactic fermentation: 1, 1
- Geraniol degradation: 1, 1
- acetoin degradation: 1, 2
- ophiobolin F biosynthesis: 1, 3
- Sulfur metabolism: 1, 3
- enterobacterial common antigen biosynthesis: 1, 1
- L-carnitine degradation I: 1, 1
- Synthesis and degradation of ketone bodies: 1, 1
- Styrene degradation: 1, 1
- Flavonoid biosynthesis: 1, 1
- 9-decynoate biosynthesis: 1, 1
- thiamine diphosphate biosynthesis I (E. coli): 1, 2
- base-degraded thiamine salvage: 1, 2
- L-lysine degradation VII: 1, 0
- biotin biosynthesis II: 1, 1
- guanylyl molybdenum cofactor biosynthesis: 1, 1
- pyruvate fermentation to acetate and lactate I: 1, 4
- methylerythritol phosphate pathway I: 1, 1
- 4-hydroxyphenylacetate degradation: 1, 1
- iron reduction and absorption: 1, 0
- trehalose biosynthesis I: 1, 0

Biomass reaction GramNegativeBiomass auto biomass: 0.00280616 fe3 + 0.00280616 Menaquinone 8 + 0.00280616 NADP + 0.154519 L-Phenylalanine + 0.127801 L-Methionine + 0.219088 L-Glutamine + 0.0311453 Stearoylcardiolipin (B. subtilis) + 0.0792636 L-Histidine + 0.179456 L-Serine + 0.352233 L-Valine + 0.00280616 Ca2+ + 0.0250106 core oligosaccharide lipid A + 0.00280616 CoA + 0.0472019 L-Tryptophan + 0.00280616 TPP + 0.211073 L-Threonine + 0.00280616 Cl- + 0.0908319 UTP + 0.0184252 dATP + 0.0311453 phosphatidylethanolamine dioctadecanoyl + 0.00280616 Pyridoxal phosphate + 0.0841036 CTP + 0.00280616 Heme + 0.00280616 Spermidine + 0.0761465 L-Cysteine + 0.200831 L-Aspartate + 0.00280616 K+ + 0.00280616 S-Adenosyl-L-methionine + 0.0250106 Bactoprenyl diphosphate + 0.00280616 2-Demethylmenaquinone 8 + 0.00280616 Zn2+ + 0.00280616 Mn2+ + 0.200831 L-Asparagine + 0.0250106 Peptidoglycan polymer (n subunits) + 40.1102 ATP + 0.246697 L-Arginine + 0.00280616 Calomide + 0.00280616 Sulfate + 0.00280616 Mg + 0.0184252 TTP + 0.00280616 Putrescine + 0.0136186 dGTP + 0.00280616 NAD + 0.00280616 Riboflavin + 0.50987 Glycine + 0.219088 L-Glutamate + DNA replication + 0.120677 L-Tyrosine + 35.5403 H2O + 0.00280616 ACP + Protein biosynthesis + 0.0136186 dCTP + 0.285438 L-Lysine + 0.00280616 Tetrahydrofolate + 0.00280616 Ubiquinone-8 + 0.0311453 Phosphatidylglycerol dioctadecanoyl + 0.00280616 10-Formyltetrahydrofolate + 0.427934 L-Alanine + 0.00280616 Co2+ + 0.00280616 UDP-N-acetylglucosamine + 0.184355 L-Proline + 0.00280616 FMN + 0.135407 GTP + 0.00280616 Siroheme + 0.00280616 Fe2+ + 0.375389 L-Leucine + 0.241799 L-Isoleucine + 0.00280616 GSH + 0.00280616 FAD + 0.00280616 5-Methyltetrahydrofolate + RNA transcription + 0.00280616 BIOT + 0.00280616 Cu2+ => 0.484606 PPi + 0.00280616 Cobinamide + 40 H+ + 0.00280616 apo-ACP + 0.00280616 Dimethylbenzimidazole + Biomass + 0.0250106 Peptidoglycan polymer (n-1 subunits) + 39.9972 Phosphate + 40 ADP